33029.14 (emmamglass/ProbioticsAndWomensHealth): Valine, leucine and isoleucine degradation
Organism: Anaerococcus hydrogenalis
9 reactions and 5 genes.
The model file names no subsystems; reactions are grouped by the subsystem or pathway that their identifiers have in BiGG, VMH, KEGG or MetaCyc, so a group may be only a fragment of its pathway.
Gene identifiers with a prefix, such as fmo:C4N19_11160, appear to be sequence matches in KEGG and can belong to other species.

1. Valine Transaminase, EC 2.6.1.42, 2.6.1.6
   2-Oxoglutarate + L-Valine <-> 3-Methyl-2-oxobutanoate + L-Glutamate  (cytosol)
   Genes: fmo:C4N19_11160 or ciu:G4D55_08370

2. Isoleucine Transaminase, EC 2.6.1.42
   L-Isoleucine + 2-Oxoglutarate <-> 3MOP + L-Glutamate  (cytosol)
   Genes: fmo:C4N19_11160 or ciu:G4D55_08370

3. BRANCHED-CHAINAMINOTRANSFERLEU-RXN, EC 2.6.1.42, 2.6.1.6, 2.6.1.67
   L-Leucine + 2-Oxoglutarate <-> 4MOP + L-Glutamate  (cytosol)
   Genes: fmo:C4N19_11160 or ciu:G4D55_08370

4. (S)-Methylmalonate semialdehyde:NAD+ oxidoreductase, EC 1.2.1.3
   3-Oxo-2-methylpropanoate + H2O + NAD <-> Methylmalonate + NADH + 2 H+  (cytosol)
   Genes: apr:Apre_0503

5. (S)-3-Hydroxyisobutyryl-CoA hydro-lyase, EC 4.2.1.17
   Methacrylyl-CoA + H2O <-> (S)-3-Hydroxyisobutyryl-CoA  (cytosol)
   Genes: spor:SporoP33_05790

6. Enoyl-Coa Hydratase, 3-Hydroxyisovaleryl-Coa Forming, EC 4.2.1.17
   Dimethylacryloyl-CoA + H2O <-> 3-Hydroxyisovaleryl-CoA  (cytosol)
   Genes: spor:SporoP33_05790

7. Unsaturated Acyl-Coa Hydratase, EC 4.2.1.17
   2-methyl-3-hydroxy-butyryl-CoA <-> Tiglyl-CoA + H2O  (cytosol)
   Genes: spor:SporoP33_05790

8. (2S,3S)-3-hydroxy-2-methylbutanoyl-CoA:NAD+ oxidoreductase, EC 1.1.1.178, 1.1.1.35
   NAD + 2-methyl-3-hydroxy-butyryl-CoA <-> 2-Methylacetoacetyl-CoA + NADH + H+  (cytosol)
   Genes: apr:Apre_1176

9. 3-Hydroxy-2-methylpropanoate:NAD+ oxidoreductase, EC 1.1.1.31, 1.1.1.35
   (2R)-3-hydroxy-2-methylpropanoate + NAD <-> (2S)-2-methyl-3-oxopropanoate + NADH + H+  (cytosol)
   Genes: apr:Apre_1176

Genes: fmo:C4N19_11160, ciu:G4D55_08370, apr:Apre_0503, spor:SporoP33_05790, apr:Apre_1176